Pathway: Propanoate metabolism - Candidatus Pantoea carbekii
KEGG pathway hhs00640
Organism: Candidatus Pantoea carbekii (Prokaryotes > Bacteria > Enterobacteria > Pantoea)
The steps and any description are KEGG's general ones. This genome's genes are matched to them by orthology.
Class: Metabolism > Carbohydrate metabolism

## Reactions
(Z)-But-2-ene-1,2,3-tricarboxylate <=> (2S,3R)-3-Hydroxybutane-1,2,3-tricarboxylate. (2S,3R)-3-Hydroxybutane-1,2,3-tricarboxylate <=> (Z)-But-2-ene-1,2,3-tricarboxylate + H2O (R04425, EC 4.2.1.99). Catalysed by aconitate hydratase A / 2-methylisocitrate dehydratase: acnA (HHS_06280).
Enzyme N6-(dihydrolipoyl)lysine => Enzyme N6-(lipoyl)lysine. Enzyme N6-(dihydrolipoyl)lysine + NAD+ <=> Enzyme N6-(lipoyl)lysine + NADH + H+ (R07618, EC 1.8.1.4). Catalysed by dihydrolipoyl dehydrogenase: lpdA (HHS_04630).
Acetyl-CoA => Malonyl-CoA. ATP + Acetyl-CoA + HCO3- <=> ADP + Orthophosphate + Malonyl-CoA (R00742, EC 6.4.1.2). Catalysed by acetyl-CoA carboxylase, biotin carboxylase subunit: accC (HHS_02600); acetyl-CoA carboxylase carboxyl transferase subunit alpha: accA (HHS_04340); acetyl-CoA carboxylase carboxyl transferase subunit beta: accD (HHS_05380); acetyl-CoA carboxylase biotin carboxyl carrier protein: HHS_02610.
Succinate <=> Succinyl-CoA. ATP + Succinate + CoA <=> ADP + Orthophosphate + Succinyl-CoA (R00405, EC 6.2.1.5). Catalysed by succinyl-CoA synthetase alpha subunit: sucD (HHS_07490); succinyl-CoA synthetase beta subunit: sucC (HHS_07500).
